One subsystem of BOFsensitivity_HTf1 (jdtibochab/sensitivityAnalysis), a genome-scale metabolic model of an organism or community that the file does not name: 14 reactions and 11 genes.

reaction | equation | compartment | EC | gene rule | PMID
ribokinase (deoxyribose) | ATP + Deoxyribose -> 2-Deoxy-D-ribose 5-phosphate + ADP + H+ | cytoplasm | 2.7.1.15 | genemark_Scaffold_37-abinit-gene-0.8 | -
glucose-6-phosphate-1-dehydrogenase (g6p-A) | alpha-D-glucose 6 phosphate + Nicotinamide adenine dinucleotide phosphate -> 6-phospho-D-glucono-1,5-lactone + H+ + Nicotinamide adenine dinucleotide phosphate - reduced | cytoplasm | 1.1.1.49 | maker_Scaffold_992-augustus-gene-0.151 | -
glucose 6-phosphate dehydrogenase (g6p-A) | alpha-D-glucose 6 phosphate + Nicotinamide adenine dinucleotide phosphate -> 6-phospho-D-glucono-1,5-lactone + H+ + Nicotinamide adenine dinucleotide phosphate - reduced | chloroplast | 1.1.1.49 | maker_Scaffold_2075-augustus-gene-0.31 | -
6-phosphogluconolactonase | 6-phospho-D-glucono-1,5-lactone + H2O -> 6-Phospho-D-gluconate + H+ | chloroplast | 3.1.1.31 | maker_Scaffold_54-augustus-gene-0.210 | -
6-phosphogluconate dehydrogenase | 6-Phospho-D-gluconate + Nicotinamide adenine dinucleotide phosphate -> CO2 + Nicotinamide adenine dinucleotide phosphate - reduced + D-Ribulose 5-phosphate | chloroplast | 1.1.1.44 | augustus_masked_Scaffold_38-abinit-gene-0.2 | -
glucose-6-phosphate-1-dehydrogenase (g6p-B) | beta-D-glucose 6-phosphate + Nicotinamide adenine dinucleotide phosphate -> 6-phospho-D-glucono-1,5-lactone + H+ + Nicotinamide adenine dinucleotide phosphate - reduced | cytoplasm | 1.1.1.49 | maker_Scaffold_992-augustus-gene-0.151 | -
glucose 6-phosphate dehydrogenase (g6p-B) | beta-D-glucose 6-phosphate + Nicotinamide adenine dinucleotide phosphate -> 6-phospho-D-glucono-1,5-lactone + H+ + Nicotinamide adenine dinucleotide phosphate - reduced | chloroplast | 1.1.1.49 | maker_Scaffold_2075-augustus-gene-0.31 | -
Gluconokinase | ATP + D-Gluconate -> 6-Phospho-D-gluconate + ADP + H+ | chloroplast | 2.7.1.12 | augustus_masked_Scaffold_2722-abinit-gene-0.0 | -
phosphogluconate dehydrogenase | 6-Phospho-D-gluconate + Nicotinamide adenine dinucleotide phosphate -> CO2 + Nicotinamide adenine dinucleotide phosphate - reduced + D-Ribulose 5-phosphate | cytoplasm | 1.1.1.44 | augustus_masked_Scaffold_38-abinit-gene-0.2 | -
phosphopentomutase | alpha-D-Ribose 1-phosphate <-> alpha-D-Ribose 5-phosphate | cytoplasm | 5.4.2.2 | maker_Scaffold_363-augustus-gene-0.154 | -
Phosphopentosemutase | alpha-D-Ribose 1-phosphate <-> alpha-D-Ribose 5-phosphate | chloroplast | 5.4.2.2 | maker_Scaffold_1137-snap-gene-0.128 | -
Ribose-phosphate diphosphokinase, chloroplast | ATP + alpha-D-Ribose 5-phosphate <-> AMP + H+ + 5-Phospho-alpha-D-ribose 1-diphosphate | chloroplast | 2.7.6.1 | (genemark_Scaffold_593-abinit-gene-0.22) or (genemark_Scaffold_565-abinit-gene-0.15) | -
Ribokinase (ribose) | ATP + D-Ribose -> ADP + H+ + alpha-D-Ribose 5-phosphate | cytoplasm | 2.7.1.15 | genemark_Scaffold_37-abinit-gene-0.8 | -
transaldolase | D-glyceraldehyde 3-phosphate + Sedoheptulose 7-phosphate <-> D-Erythrose 4-phosphate + beta-D-Fructose 6-phosphate | chloroplast | 2.2.1.2 | genemark_Scaffold_185-abinit-gene-0.3 | -

Subsystem: Pentose phosphate pathway